# De Novo Triacylglycerol Biosynthesis TG(14:0/20:1(11Z)/20:3(5Z,8Z,11Z)) (SMP0064202, PW065212)

Organism: Mus musculus
Category: Metabolic

## Summary
A triglyceride (TG, triacylglycerol, TAG, or triacylglyceride) is an ester derived from glycerol and three fatty acids. Triglycerides are the main constituents of body fat in humans and other animals, as well as vegetable fat. They are also present in the blood to enable the bidirectional transference of adipose fat and blood glucose from the liver, and are a major component of human skin oils (Wikipedia). De novo biosynthesis of triglycerides is also known as the phosphatidic acid pathway, and it is mainly associated with the liver and adipose tissue. All membrane-localized enzymes are coloured dark green in the image. First, dihydroxyacetone phosphate (or glycerone phosphate) from glycolysis is used by the cytosolic enzyme glycerol-3-phosphate dehydrogenase [NAD(+)] to synthesize sn-glycerol 3-phosphate. Second, the mitochondrial outer membrane enzyme glycerol-3-phosphate acyltransferase esterifies an acyl-group to the sn-1 position of sn-glycerol 3-phosphate to form 1-acyl-sn-glycerol 3-phosphate (lysophosphatidic acid or LPA). The next three steps are localized to the endoplasmic reticulum membrane. The enzyme 1-acyl-sn-glycerol-3-phosphate acyltransferase converts LPA into phosphatidic acid (1,2-diacyl-sn-glycerol 3-phosphate) by esterifying an acyl-group to the sn-2 position of the glycerol backbone. Next, magnesium-dependent phosphatidate phosphatase catalyzes the conversion of phosphatidic acid into diacylglycerol. Last, the enzyme diacylglycerol O-acyltransferase synthesizes triacylglycerol from diacylglycerol and a fatty acyl-CoA.

## Proteins
Diacylglycerol O-acyltransferase 1 (Dgat1, Q9Z2A7); Glycerol-3-phosphate acyltransferase 1, mitochondrial (Gpam, Q61586); Phosphatidate phosphatase LPIN1 (Lpin1, Q91ZP3); 1-acyl-sn-glycerol-3-phosphate acyltransferase beta (Agpat2, Q8K3K7); Glycerol-3-phosphate dehydrogenase [NAD(+)], cytoplasmic (Gpd1, P13707)

## Metabolites
Coenzyme A; DG(14:0/20:1(11Z)/0:0); Dihydroxyacetone phosphate; Glycerol 3-phosphate; Gondoyl-CoA; Hydrogen Ion; LPA(14:0/0:0); Meadoyl-CoA; NAD; NADH; PA(14:0/20:1(11Z)); Phosphate; TG(14:0/20:1(11Z)/20:3(5Z,8Z,11Z)); Tetradecanoyl-CoA; Water

## Reactions and transport
1. NADH + Dihydroxyacetone phosphate + Hydrogen Ion => NAD + Glycerol 3-phosphate; enzyme: Glycerol-3-phosphate dehydrogenase [NAD(+)], cytoplasmic (Gpd1)
2. Tetradecanoyl-CoA + Glycerol 3-phosphate => Coenzyme A + LPA(14:0/0:0); enzyme: Glycerol-3-phosphate acyltransferase 1, mitochondrial (Gpam)
3. Transport: LPA(14:0/0:0) [Mitochondrial Outer Membrane] => LPA(14:0/0:0) [Endoplasmic Reticulum Membrane]
4. Gondoyl-CoA + LPA(14:0/0:0) => Coenzyme A + PA(14:0/20:1(11Z)); enzyme: 1-acyl-sn-glycerol-3-phosphate acyltransferase beta (Agpat2)
5. Water + PA(14:0/20:1(11Z)) => DG(14:0/20:1(11Z)/0:0) + Phosphate; enzyme: Phosphatidate phosphatase LPIN1 (Lpin1)
6. DG(14:0/20:1(11Z)/0:0) + Meadoyl-CoA => Coenzyme A + TG(14:0/20:1(11Z)/20:3(5Z,8Z,11Z)); enzyme: Diacylglycerol O-acyltransferase 1 (Dgat1)

## Linked pathways
Glycolysis via Dihydroxyacetone phosphate